One subsystem of AGORA2 Bifidobacterium animalis lactis Bi 07, a genome-scale metabolic model of Bifidobacterium animalis lactis Bi 07, version 2.01: 11 reactions and 7 genes.

reaction | equation | compartment | EC | gene rule | PMID
Hexosaminidase | N,N-diacetylchitobiose + H2O <-> 2 N-acetyl-D-glucosamine | cytosol | 3.2.1.52 | 742729.5.peg.1030 | -
N-Acetylglucosamine 2-Epimerase | N-acetyl-D-glucosamine <-> N-acetyl-D-mannosamine | cytosol | 5.1.3.8 | 742729.5.peg.157 | -
Glutamine-Fructose-6-Phosphate Transaminase | D-Fructose 6-phosphate + L-glutamine -> D-Glucosamine 6-phosphate + L-glutamate | cytosol | 2.6.1.16 | 742729.3.558.peg | -
hexokinase (D-galactosamine:ATP) | ATP + D-Galactosamine -> ADP + D-galactosamine-6-phosphate | cytosol | - | - | -
Galactosamine-6-phosphate deaminase | D-galactosamine-6-phosphate + H2O -> Ammonium + D-Tagatose 6-phosphate | cytosol | - | - | -
UDP-N-Acetylglucosamine Diphosphorylase | N-Acetyl-D-glucosamine 1-phosphate + H+ + UTP -> Diphosphate + UDP-N-acetyl-alpha-D-glucosamine(2-) | cytosol | 2.7.7.23 | 742729.3.746_5_4.peg | -
UDP-N-acetylglucosamine 2-epimerase | UDP-N-acetyl-alpha-D-glucosamine(2-) <-> UDP-N-acetyl-D-mannosamine | cytosol | 5.1.3.14 | - | -
beta-1,4-N-acetylmannosaminyltransferase | UDP-N-acetyl-D-mannosamine + Undecaprenyl diphospho N-acetyl-glucosamine <-> N-Acetyl-beta-D-mannosaminyl-1,4-N-acetyl-D- glucosaminyldiphosphoundecaprenol + H+ + UDP | cytosol | 2.4.1.187 | - | -
UDP-N-Acetylglucosamine 4-Epimerase | UDP-N-acetyl-alpha-D-glucosamine(2-) <-> UDP-N-acetyl-D-galactosamine(2-) | cytosol | 5.1.3.7 | 742729.5.peg.471 | -
UDP-N-acetylglucosamine 1-carboxyvinyltransferase (EC 2.5.1.7) | Phosphoenolpyruvate + UDP-N-acetyl-alpha-D-glucosamine(2-) <-> phosphate + UDP-N-acetyl-3-O-(1-carboxyvinyl)-D-glucosamine | cytosol | 2.5.1.7 | 742729.5.peg.252 | -
UDPgalactopyranose mutase | UDP-D-galactose(2-) -> UDP-D-galacto-1,4-furanose | cytosol | 5.4.99.9 | 742729.5.peg.1503 | -

Genes: 742729.5.peg.157, 742729.5.peg.1030, 742729.3.558.peg, 742729.5.peg.471, 742729.5.peg.252, 742729.3.746_5_4.peg, 742729.5.peg.1503

Subsystem: Aminosugar metabolism